Biosynthesis of ansamycins in Methylobacterium populi (strain ATCC BAA-705 / NCIMB 13946 / BJ001)
Subsystem of Path2Models BMID000000140864, a genome-scale metabolic model of Methylobacterium populi (strain ATCC BAA-705 / NCIMB 13946 / BJ001). It holds 1 reaction and 3 genes.
The model assigns no subsystems; reactions are grouped by the KEGG pathway of their KEGG reaction, so a group may be only a fragment of its pathway. Arrows are two-way because the pipeline did not curate directions.

1. sedoheptulose-7-phosphate:D-glyceraldehyde-3-phosphate glycolaldehydetransferase, EC 2.2.1.-, 2.2.1.1
   sedoheptulose 7-phosphate(2-) + 1-deoxy-1-imino-D-erythrose 4-phosphate <=> 3-amino-3-deoxy-D-fructose 6-phosphate + D-ribose 5-phosphate  (intracellular)
   Genes: MPOP_RS01270 or MPOP_RS01275 or tkt
   KEGG R06590

Genes: MPOP_RS01270, MPOP_RS01275, tkt